One subsystem of MIT1002_2OrMore_SEED_model (C-CoMP-STC/GEM-mit1002), a genome-scale metabolic model of Alteromonas macleodii: 14 reactions and 16 genes.
The model file names no subsystems; reactions are grouped by the subsystem or pathway that their identifiers have in BiGG, VMH, KEGG or MetaCyc, so a group may be only a fragment of its pathway.

- Indoleglycerol phosphate <-> Glyceraldehyde3-phosphate + indol in the cytosol_0. 1S 2R 1 C indol 3 ylglycerol 3 phosphate D glyceraldehyde 3 phosphate lyase (EC 4.1.2.8, 4.2.1.20), encoded by MIT1002_01426 or MIT1002_01425.
- L-Serine + indol -> H2O + L-Tryptophan in the cytosol_0. L serine hydro lyase adding indole L tryptophan forming (EC 4.2.1.122, 4.2.1.20), encoded by MIT1002_01425 or MIT1002_01426.
- ATP + Shikimate -> ADP + H+ + 3-phosphoshikimate in the cytosol_0. ATP:shikimate 3-phosphotransferase (EC 2.7.1.71), encoded by MIT1002_00448.
- Phosphoenolpyruvate + 3-phosphoshikimate <-> Phosphate + 5-O--1-Carboxyvinyl-3-phosphoshikimate in the cytosol_0. Phosphoenolpyruvate 3 phosphoshikimate 5 O 1 carboxyvinyl transferase (EC 2.5.1.19), encoded by MIT1002_02191.
- 5-O--1-Carboxyvinyl-3-phosphoshikimate -> Phosphate + Chorismate in the cytosol_0. 5 O 1 Carboxyvinyl 3 phosphoshikimate phosphate lyase chorismate forming (EC 4.2.3.5), encoded by MIT1002_01229.
- L-Glutamine + Chorismate -> Pyruvate + L-Glutamate + H+ + Anthranilate in the cytosol_0. Chorismate pyruvate-lyase (amino-accepting) (EC 4.1.3.27), encoded by MIT1002_01430 or MIT1002_01429.
- Anthranilate + PRPP -> PPi + H+ + N-5-phosphoribosyl-anthranilate in the cytosol_0. N 5 Phospho D ribosylanthranilate pyrophosphate phosphoribosyl transferase (EC 2.4.2.18), encoded by MIT1002_00702 or MIT1002_01428.
- NH3 + Chorismate -> H2O + Pyruvate + H+ + Anthranilate in the cytosol_0. chorismate pyruvate lyase amino accepting anthranilate forming (EC 4.1.3.27), encoded by MIT1002_01430 or MIT1002_01429.
- NADP + Shikimate <-> NADPH + H+ + 3-Dehydroshikimate in the cytosol_0. Shikimate NADP plus 3 oxidoreductase (EC 1.1.1.25, 1.1.1.282), encoded by MIT1002_00029.
- 3-Dehydroshikimate -> H2O + Protocatechuate in the cytosol_0. 3-Dehydroshikimate hydro-lyase (EC 4.2.1.118), encoded by MIT1002_02065.
- H+ + Prephenate -> H2O + CO2 + Phenylpyruvate in the cytosol_0. prephenate hydro lyase decarboxylating phenylpyruvate forming (EC 4.2.1.51, 4.2.1.91), encoded by MIT1002_02080.
- H2O + Phosphoenolpyruvate + D-Erythrose4-phosphate -> Phosphate + DAHP in the cytosol_0. Phosphoenolpyruvate D erythrose 4 phosphate C 1 carboxyvinyltransferase phosphate hydrolysing 2 carboxy 2 oxoethyl forming (EC 2.5.1.54, 4.1.2.15), encoded by MIT1002_01314 or MIT1002_01387.
- DAHP -> Phosphate + 5-Dehydroquinate in the cytosol_0. 2 Dehydro 3 deoxy D arabino heptonate 7 phosphate phosphate lyase cyclyzing (EC 4.2.3.4), encoded by MIT1002_00447.
- 5-Dehydroquinate -> H2O + 3-Dehydroshikimate in the cytosol_0. 3-Dehydroquinate hydro-lyase (EC 4.2.1.10), encoded by MIT1002_03941.

Subsystem: Phenylalanine, tyrosine and tryptophan biosynthesis